AGORA2 Bacillus cereus BAG2O 3: Miscellaneous
Organism: Bacillus cereus BAG2O 3
19 reactions and 45 genes.

- alpha-Amino acid + Water + Nicotinamide adenine dinucleotide phosphate <-> 2-Oxocarboxylate + Nicotinamide adenine dinucleotide phosphate - reduced + Ammonium in the cytosol. alpha-amino acid:NADP+ oxidoreductase (deaminating), encoded by WP_016086354.1 or ICS_RS07105.
- Water + L-2-Amino acid + Nicotinamide adenine dinucleotide <-> 2-Oxocarboxylate + Nicotinamide adenine dinucleotide - reduced + Ammonium in the cytosol. L-amino-aicd:NAD+ oxidoreductase (deaminating), encoded by ICS_RS07105 or WP_016086354.1.
- 2-Oxocarboxylate + proton <-> Aldehyde + Carbon dioxide in the cytosol. 2-Oxo-acid carboxy-lyase, encoded by ICS_RS15970.
- Primary alcohol + Nicotinamide adenine dinucleotide <-> Aldehyde + proton + Nicotinamide adenine dinucleotide - reduced in the cytosol. primary_alcohol:NAD+ oxidoreductase, encoded by WP_016087690.1 or WP_016089219.1 or ICS_RS15095 or ICS_RS06025 or WP_048894636.1 or ICS_RS16975 or WP_033659680.1.
- D-Amino acid + proton + Pyruvate <-> 2-Oxocarboxylate + D-alanine in the cytosol. D-Amino acid:pyruvate aminotransferase, encoded by WP_016085538.1 or WP_016088052.1.
- ADP + beta-L-Aldose 1-phosphate <-> ADP-aldose + hydrogenphosphate in the cytosol. ADP:alpha-D-aldose-1-phosphate adenylyltransferase, encoded by WP_016088709.1.
- Amide + Water <-> R total + Ammonium in the cytosol. Amide hydrolase, encoded by (ICS_RS25480 or ICS_RS16840) or WP_016087900.1 or (ICS_RS11615 or ICS_RS13015 or ICS_RS14600 or WP_016087074.1 or WP_016087600.1 or WP_016087326.1).
- 2,3-bisphosphonato-D-glycerate(5-) + ATP + proton <-> ADP + Cyclic 2,3-bisphospho-D-glycerate + hydrogenphosphate in the cytosol. cyclic 2,3-diphosphoglycerate synthase, encoded by WP_002159614.1 or ICS_RS27225.
- L-arginine + Glyceraldehyde 3-phosphate <-> proton + L-N2-(2-Carboxyethyl)arginine + hydrogenphosphate in the cytosol. D-Glyceraldehyde 3-phosphate phosphatase, encoded by WP_016085493.1 or WP_000413265.1 or ICS_RS01415 or ICS_RS01180.
- Carbon dioxide + Water <-> proton + Bicarbonate in the cytosol. Carboxylic Acid Dissociation (EC 4.2.1.1), encoded by ICS_RS12680 or WP_016085829.1 or WP_016087264.1 or ICS_RS03685.
- Peptidylproline-(Omega=0) <-> Peptidylproline-(Omega=180) in the cytosol. Peptidylproline Cis-Trans-Isomerase (EC 5.2.1.8), encoded by WP_000710056.1.
- Histone-N6-Acetyl-L-Lysine + Coenzyme A <-> Histone-L-Lysine + Acetyl-CoA in the cytosol. Histone Acetyltransferase (EC 2.3.1.48), encoded by WP_016089620.1 or WP_016088062.1.
- 2-Hydroxymethylnaphthalene + Nicotinamide adenine dinucleotide <-> 2-Naphthaldehyde + proton + Nicotinamide adenine dinucleotide - reduced in the cytosol. alcohol:NAD+ oxidoreductase, encoded by ICS_RS15095 or ICS_RS06025 or WP_016089219.1 or WP_016087690.1 or WP_048894636.1 or ICS_RS16975 or WP_033659680.1.
- 1-Hydroxymethylnaphthalene + Nicotinamide adenine dinucleotide <-> 1-Naphthaldehyde + proton + Nicotinamide adenine dinucleotide - reduced in the cytosol. alcohol:NAD+ oxidoreductase, encoded by WP_048894636.1 or WP_033659680.1 or ICS_RS16975 or WP_016089219.1 or WP_016087690.1 or ICS_RS15095 or ICS_RS06025.
- [Acetyl-CoA carboxylase] phosphate + Water <-> [Acetyl-CoA carboxylase] + proton + hydrogenphosphate in the cytosol. [Acetyl-CoA carboxylase] phosphate phosphohydrolase, encoded by WP_016089459.1 or WP_016087029.1.
- Hydrogen peroxide + methanol -> formaldehyde + 2 Water in the cytosol. Peroxidase (Multiple Substrates) (EC 1.11.1.21, 1.11.1.6, 1.11.1.7), encoded by WP_016088914.1 or ICS_RS03795 or WP_016087365.1 or ICS_RS13265 or ICS_RS22115.
- Secondary alcohol + Nicotinamide adenine dinucleotide <-> proton + Ketone + Nicotinamide adenine dinucleotide - reduced in the cytosol. Secondary_alcohol:NAD+ oxidoreductase, encoded by WP_016087690.1 or WP_016089219.1 or ICS_RS06025 or ICS_RS15095 or ICS_RS16975 or WP_033659680.1 or WP_048894636.1.
- D-tagatofuranose 6-phosphate(2-) + CTP <-> D-tagatofuranose 1,6-bisphosphate(4-) + CDP + proton in the cytosol. CTP:D-Tagatose 6-Phosphate 1-Phosphotransferase, encoded by ICS_RS00320 or ICS_RS00315 or WP_016085325.1.
- D-tagatofuranose 6-phosphate(2-) + ITP(3-) <-> D-tagatofuranose 1,6-bisphosphate(4-) + proton + IDP(3-) in the cytosol. ITP:D-Tagatose 6-Phosphate 1-Phosphotransferase, encoded by WP_016085325.1 or ICS_RS00320 or ICS_RS00315.

Genes: WP_016086354.1, ICS_RS07105, WP_016088709.1, ICS_RS25480, ICS_RS16840, WP_016087900.1, ICS_RS11615, ICS_RS13015, ICS_RS14600, WP_016087074.1, WP_016087600.1, WP_016087326.1, WP_002159614.1, ICS_RS27225, WP_016085493.1, WP_000413265.1, ICS_RS01415, ICS_RS01180, ICS_RS12680, WP_016085829.1, WP_016087264.1, ICS_RS03685, WP_000710056.1, WP_016089620.1, WP_016088062.1, ICS_RS15970, ICS_RS15095, ICS_RS06025, WP_016089219.1, WP_016087690.1, WP_048894636.1, ICS_RS16975, WP_033659680.1, WP_016089459.1, WP_016087029.1, WP_016088914.1, ICS_RS03795, WP_016087365.1, ICS_RS13265, ICS_RS22115, WP_016085538.1, WP_016088052.1, ICS_RS00320, ICS_RS00315, WP_016085325.1